A KEGG organism pathway
Organism: Methylomonas sp. UP202 (Prokaryotes > Bacteria > other Gammaproteobacteria > Methylomonas)
The steps and any description are KEGG's general ones. This genome's genes are matched to them by orthology.
Only part of this genome's gene assignments is listed here.

Reaction sequence 1 (genes listed for only part of it)
Step 1: D-Erythrose 4-phosphate <=> 4-Phospho-D-erythronate. Reaction R01825.
Step 2: 4-Phospho-D-erythronate <=> 2-Oxo-3-hydroxy-4-phosphobutanoate. Reaction R04210.
Step 3: 2-Oxo-3-hydroxy-4-phosphobutanoate <=> O-Phospho-4-hydroxy-L-threonine. O-Phospho-4-hydroxy-L-threonine + 2-Oxoglutarate <=> 2-Oxo-3-hydroxy-4-phosphobutanoate + L-Glutamate (R05085, EC 2.6.1.52). Catalysed by phosphoserine aminotransferase: serC (QC632_11355).
Step 4: O-Phospho-4-hydroxy-L-threonine => 2-Amino-3-oxo-4-phosphonooxybutyrate. O-Phospho-4-hydroxy-L-threonine + NAD+ <=> 2-Amino-3-oxo-4-phosphonooxybutyrate + NADH + H+ (R05681, EC 1.1.1.262). Catalysed by 4-hydroxythreonine-4-phosphate dehydrogenase: pdxA (QC632_20610).
Step 5: 2-Amino-3-oxo-4-phosphonooxybutyrate => 3-Amino-2-oxopropyl phosphate. 2-Amino-3-oxo-4-phosphonooxybutyrate <=> 3-Amino-2-oxopropyl phosphate + CO2 (R07406, EC 1.1.1.262). Catalysed by 4-hydroxythreonine-4-phosphate dehydrogenase: pdxA.
Step 6: 3-Amino-2-oxopropyl phosphate => Pyridoxine phosphate. 3-Amino-2-oxopropyl phosphate + 1-Deoxy-D-xylulose 5-phosphate <=> Pyridoxine phosphate + Orthophosphate + 2 H2O (R05838, EC 2.6.99.2). Catalysed by pyridoxine 5-phosphate synthase: pdxJ (QC632_18035).
Step 7: Pyridoxine phosphate => Pyridoxal phosphate. Reaction R00278.

Further reactions
- O-Phospho-4-hydroxy-L-threonine => 4-Hydroxy-L-threonine. O-Phospho-4-hydroxy-L-threonine + H2O <=> 4-Hydroxy-L-threonine + Orthophosphate (R05086, EC 4.2.3.1). Catalysed by threonine synthase: thrC (QC632_11890).

The pathway described above: Vitamin B6 metabolism - Methylomonas sp. UP202
KEGG pathway meup00750
Class: Metabolism > Metabolism of cofactors and vitamins
